Fatty acid synthesis in an organism or community that the file does not name
Subsystem of NT5023 (franciscozorrilla/melanie_screen_GEMs), a genome-scale metabolic model of an organism or community that the file does not name. It holds 14 reactions and 2 genes.
The model file names no subsystems; reactions are grouped by the subsystem or pathway that their identifiers have in BiGG, VMH, KEGG or MetaCyc, so a group may be only a fragment of its pathway.

reaction | equation | compartment | EC | gene rule | PMID
C100SN: Fatty acid biosynthesis (n-C10:0) | Acetoacetyl-ACP + 11 H+ + 3 Malonyl-[acyl-carrier protein] + 8 NADPH → 3 Acyl carrier protein + 3 CO2 + Decanoyl-ACP (n-C10:0ACP) + 4 H2O + 8 NADP+ | cytosol | - | LR134354_1_2371 | -
FASC120ACP: Fatty acid biosynthesis (n-C12:0) | Decanoyl-ACP (n-C10:0ACP) + 3 H+ + Malonyl-[acyl-carrier protein] + 2 NADPH → Acyl carrier protein + CO2 + Dodecanoyl-ACP (n-C12:0ACP) + H2O + 2 NADP+ | cytosol | - | LR134354_1_2371 | -
FASC140ACP: Fatty acid biosynthesis (n-C14:0) | Dodecanoyl-ACP (n-C12:0ACP) + 3 H+ + Malonyl-[acyl-carrier protein] + 2 NADPH → Acyl carrier protein + CO2 + H2O + Myristoyl-ACP (n-C14:0ACP) + 2 NADP+ | cytosol | - | LR134354_1_2371 | -
FASC160ACP: Fatty acid biosynthesis (n-C16:0) | 3 H+ + Malonyl-[acyl-carrier protein] + Myristoyl-ACP (n-C14:0ACP) + 2 NADPH → Acyl carrier protein + CO2 + H2O + 2 NADP+ + Palmitoyl-ACP (n-C16:0ACP) | cytosol | - | LR134354_1_2371 | -
FASC180ACP: Fatty acid biosynthesis (n-C18:0) | 3 H+ + Malonyl-[acyl-carrier protein] + 2 NADPH + Palmitoyl-ACP (n-C16:0ACP) → Acyl carrier protein + CO2 + H2O + 2 NADP+ + Octadecanoyl-ACP (n-C18:0ACP) | cytosol | - | LR134354_1_2371 | -
FASC200ACP: Fatty acid biosynthesis (n-C20:0) | 3 H+ + Malonyl-[acyl-carrier protein] + 2 NADPH + Octadecanoyl-ACP (n-C18:0ACP) → Acyl carrier protein + CO2 + H2O + 2 NADP+ + Eicosanoyl-ACP (n-C20:0) | cytosol | - | LR134354_1_2371 | -
FASC181ACP: Fatty acid biosynthesis (n-C18:1) | 2 H+ + Malonyl-[acyl-carrier protein] + NADPH + Palmitoyl-ACP (n-C16:0ACP) → Acyl carrier protein + CO2 + H2O + NADP+ + Cis-octadec-11-enoyl-[acyl-carrier protein] (n-C18:1) | cytosol | - | LR134354_1_2371 | -
KAS_HP2: KAS HP2 | 2 H+ + Malonyl-[acyl-carrier protein] + NADPH + Palmitoyl-ACP (n-C16:0ACP) → (R)-3-Hydroxyoctadecanoyl-[acyl-carrier protein] + Acyl carrier protein + CO2 + NADP+ | cytosol | - | LR134354_1_2371 | -
FASC161ACP: Fatty acid biosynthesis (n-C16:1) | 2 H+ + Malonyl-[acyl-carrier protein] + Myristoyl-ACP (n-C14:0ACP) + NADPH → Acyl carrier protein + CO2 + H2O + Cis-hexadec-9-enoyl-[acyl-carrier protein] (n-C16:1) + NADP+ | cytosol | - | LR134354_1_2371 | -
KAS_HP: KAS HP | 2 H+ + Malonyl-[acyl-carrier protein] + Myristoyl-ACP (n-C14:0ACP) + NADPH → R-3-hydroxypalmitoyl-[acyl-carrier protein] + Acyl carrier protein + CO2 + NADP+ | cytosol | - | LR134354_1_2371 | -
FASC141ACP: Fatty acid biosynthesis (n-C14:1) | Dodecanoyl-ACP (n-C12:0ACP) + 2 H+ + Malonyl-[acyl-carrier protein] + NADPH → Acyl carrier protein + CO2 + H2O + NADP+ + Cis-tetradec-7-enoyl-[acyl-carrier protein] (n-C14:1) | cytosol | - | LR134354_1_2371 | -
KAS13: B-ketoacyl synthetase (octadecanoate) | Acetyl-CoA + 23 H+ + 8 Malonyl-CoA + 16 NADPH → 8 CO2 + 9 CoA + 7 H2O + 16 NADP+ + Octadecanoate (n-C18:0) | cytosol | 2.3.1.41 | LR134354_1_146 | -
KAS17: B-ketoacyl synthetase (n-C18:1) | Acetyl-CoA + 22 H+ + 8 Malonyl-CoA + 15 NADPH → 8 CO2 + 9 CoA + 7 H2O + 15 NADP+ + Octadecenoate (n-C18:1) | cytosol | - | LR134354_1_146 | -
KAS7: B-ketoacyl synthetase (n-C16:1) | Acetyl-CoA + 19 H+ + 7 Malonyl-CoA + 13 NADPH → 7 CO2 + 8 CoA + 6 H2O + Hexadecenoate (n-C16:1) + 13 NADP+ | cytosol | - | LR134354_1_146 | -